100053.8 (emmamglass/ProbioticsAndWomensHealth): Porphyrin and chlorophyll metabolism
Organism: Leptospira alexanderi
46 reactions and 42 genes.
The model file names no subsystems; reactions are grouped by the subsystem or pathway that their identifiers have in BiGG, VMH, KEGG or MetaCyc, so a group may be only a fragment of its pathway.
Identifiers like lwl:FHG68_18495 are KEGG genes, often of other species, which seem to stand in for this genome's matching genes.

1. CobT (rxn38087_c), EC 2.4.2.21
   Nicotinate ribonucleotide + Dimethylbenzimidazole <=> Niacin + alpha-Ribazole 5'-phosphate + H+  (cytosol)
   Genes: lwl:FHG68_18495

2. alpha-ribazole 5-phosphate phosphatase (rxn03150_c), EC 3.1.3.73
   H2O + alpha-Ribazole 5'-phosphate => alpha-Ribazole + Phosphate  (cytosol)
   Genes: lwl:FHG68_18505 or mmin:MMIN_32670

3. Cobs (rxn19322_c), EC 2.7.8.26
   alpha-Ribazole + Adenosylcobinamide-GDP <=> H+ + GMP + Calomide  (cytosol)
   Genes: lbj:LBJ_2827

4. Atp:Cob(I)Alamin Co-Beta-Adenosyltransferase (rxn08194_c), EC 2.5.1.17
   Cbl + ATP <=> Calomide + Triphosphate  (cytosol)
   Genes: lwl:FHG68_10865 or lbj:LBJ_4187

5. ATP:cobinamide Cobeta-adenosyltransferase (rxn05029_c), EC 2.5.1.17
   Cobinamide + ATP <=> Triphosphate + Adenosyl cobinamide  (cytosol)
   Genes: lwl:FHG68_10865 or lbj:LBJ_4187

6. ATP:cob(I)yrinic acid-a,c-diamide Cobeta-adenosyltransferase (rxn03535_c), EC 2.5.1.17
   Cob(I)yrinate diamide + ATP <=> Adenosyl cobyrinate diamide + Triphosphate  (cytosol)
   Genes: lwl:FHG68_10865 or lbj:LBJ_4187

7. adenosylcobyric acid synthase (glutamine-hydrolysing) (rxn03540_c), EC 6.3.5.10
   Adenosyl cobyrinate diamide + 4 H2O + 4 ATP + 4 L-Glutamine <=> Adenosylcobyric acid + 4 ADP + 4 Phosphate + 4 L-Glutamate + 4 H+  (cytosol)
   Genes: lst:LSS_07129

8. Cobyrinate:L-Glutamine Amido-Ligase (Adp-Forming) (rxn06979_c), EC 6.3.5.11
   2 H2O + 2 ATP + 2 L-Glutamine + Cobyrinate <=> 2 ADP + 2 Phosphate + 2 L-Glutamate + 2 H+ + Cob(II)yrinate diamide  (cytosol)
   Genes: lbj:LBJ_4188

9. rxn06887 (rxn06887_c), EC 6.3.5.9
   2 H2O + 2 ATP + 2 L-Glutamine + Hydrogenobyrinate <=> 2 ADP + 2 Phosphate + 2 L-Glutamate + 2 H+ + Hydrogenobyrinate diamide  (cytosol)
   Genes: lbj:LBJ_4188

10. Hydrogenobyrinic-Acid-A,C-Diamide:Cobalt Cobalt-Ligase (Adp-Forming) (rxn10476_c), EC 6.6.1.2
   Hydrogenobyrinate diamide + H2O + ATP + Co2+ <=> Cob(II)yrinate diamide + ADP + Phosphate + 5 H+  (cytosol)
   Genes: glo:Glov_0265

11. adenosylcobinamide amidohydrolase (rxn03541_c), EC 3.5.1.90
   1-Aminopropan-2-ol + Adenosylcobyric acid <=> H2O + Adenosyl cobinamide  (cytosol)
   Genes: meye:TL18_07800

12. rxn04413 (rxn04413_c), EC 2.7.1.156
   Adenosyl cobinamide + GTP <=> Adenosyl cobinamide phosphate + GDP + H+  (cytosol)
   Genes: lbj:LBJ_4190

13. Adenosyl cobinamide phosphate guanyltransferase (rxn03537_c), EC 2.7.7.62
   GTP + Adenosyl cobinamide phosphate <=> Adenosylcobinamide-GDP + PPi  (cytosol)
   Genes: lbj:LBJ_4190

14. Adenosyl cobinamide kinase (rxn03536_c), EC 2.7.1.156
   Adenosyl cobinamide + ATP <=> Adenosyl cobinamide phosphate + ADP + H+  (cytosol)
   Genes: lbj:LBJ_4190

15. Adenosylcobinamide-Phosphate Synthase (rxn24142_c), EC 6.3.1.10
   (R)-1-Aminopropan-2-yl phosphate + ATP + Adenosylcobyric acid <=> ADP + Phosphate + H+ + Adenosyl cobinamide phosphate  (cytosol)
   Genes: lbj:LBJ_4192

16. adenosylcobyric acid:(R)-1-aminopropan-2-ol ligase (ADP-forming) (rxn05054_c), EC 6.3.1.10
   ATP + 1-Aminopropan-2-ol + Adenosylcobyric acid <=> ADP + Phosphate + H+ + Adenosyl cobinamide  (cytosol)
   Genes: lbj:LBJ_4192

17. precorrin-8X methylmutase (rxn04052_c), EC 5.4.1.2, 5.4.99.60
   Cobalt-precorrin 8 <=> Cobyrinate + H+  (cytosol)
   Genes: lbl:LBL_4196

18. S-Adenosyl-L-methionine:precorrin-3B C17-methyltransferase (rxn03513_c), EC 2.1.1.131
   Precorrin 3B + S-Adenosyl-L-methionine <=> Precorrin 4 + S-Adenosyl-homocysteine + 2 H+  (cytosol)
   Genes: ful:C4N20_15045 or lbj:LBJ_4185

19. S-adenosyl-L-methionine:precorrin-4 C11 methyltransferase (rxn03514_c), EC 2.1.1.133
   S-Adenosyl-L-methionine + Precorrin 4 <=> Precorrin 5 + S-Adenosyl-homocysteine + H+  (cytosol)
   Genes: lbj:LBJ_4186

20. Precorrin-4 C11-Methyltransferase (rxn30072_c), EC 2.1.1.133
   Cobalt-precorrin 4 + S-Adenosyl-L-methionine <=> Cobalt-precorrin 5 + S-Adenosyl-homocysteine  (cytosol)
   Genes: lbj:LBJ_4186

21. S-Adenosyl-L-methionine:precorrin-4 C20-methyltransferase (rxn02775_c), EC 2.1.1.130
   Precorrin 2 + S-Adenosyl-L-methionine <=> Precorrin 3A + S-Adenosyl-homocysteine + H+  (cytosol)
   Genes: lbj:LBJ_4183

22. S-adenosyl-L-methionine:cobalt-factor-II C20-methyltransferase (rxn14270_c), EC 2.1.1.151
   Cobalt-precorrin 2 + S-Adenosyl-L-methionine <=> Cobalt-factor III + S-Adenosyl-homocysteine + H+  (cytosol)
   Genes: lbj:LBJ_4183

23. precorrin-3B C17-methyltransferase (rxn04047_c), EC 2.1.1.131
   Cobalt-precorrin 3 + S-Adenosyl-L-methionine <=> Cobalt-precorrin 4 + S-Adenosyl-homocysteine + H+  (cytosol)
   Genes: ful:C4N20_15045 or lbj:LBJ_4185

24. S-Adenosyl-L-Methionine:Cobalt-Precorrin-5B (C1)-Methyltransferase (rxn07587_c), EC 2.1.1.195
   Cobalt-precorrin 5B + S-Adenosyl-L-methionine <=> Cobalt-precorrin 6 + S-Adenosyl-homocysteine + H+  (cytosol)
   Genes: pth:PTH_0951 or lbj:LBJ_4180

25. Uroporphyrinogen Methyltransferase (rxn35413_c), EC 2.1.1.107
   2 S-Adenosyl-L-methionine + UroporphyrinogenIII <=> 2 S-Adenosyl-homocysteine + H+ + Precorrin 2  (cytosol)
   Genes: lmay:DPV73_06470

26. S-Adenosyl-L-Methionine:1-Precorrin-6Y C5,15-Methyltransferase (C-12-Decarboxylating) (rxn03491_c), EC 2.1.1.132
   Precorrin 6B + 2 S-Adenosyl-L-methionine <=> Precorrin 8 + CO2 + 2 S-Adenosyl-homocysteine + 2 H+  (cytosol)
   Genes: lbj:LBJ_4182

27. Precorrin 8X 11,12-methylmutase (rxn03512_c), EC 5.4.1.2, 5.4.99.61
   Precorrin 8 + 3 H+ <=> Hydrogenobyrinate  (cytosol)
   Genes: lbl:LBL_4196

28. S-Adenosyl-L-methionine:uroporphyrin-III C-methyltransferase (rxn02774_c), EC 1.3.1.76
   NAD + Precorrin 2 <=> NADH + 2 H+ + Sirohydrochlorin  (cytosol)
   Genes: lbl:LBL_0233

29. Anaerobic Cobalt Chelatase (rxn37661_c), EC 4.99.1.3
   Co2+ + Sirohydrochlorin <=> 2 H+ + Cobalt-precorrin 2  (cytosol)
   Genes: lbj:LBJ_4177 or kal:KALB_1452 or cfus:CYFUS_006241

30. Sirohydrochlorin Ferrochelatase (rxn28987_c), EC 4.99.1.4
   Sirohydrochlorin + Fe2+ <=> Siroheme + 2 H+  (cytosol)
   Genes: lbl:LBL_0233

31. Cobalt-Precorrin5A Hydrolase (rxn30256_c), EC 3.7.1.12
   H2O + Cobalt-precorrin 5 <=> H+ + Acetaldehyde + Cobalt-precorrin 5B  (cytosol)
   Genes: lbl:LBL_4199

32. (S)-4-Amino-5-oxopentanoate 4,5-aminomutase (rxn38136_c), EC 5.4.3.8
   L-Glutamate1-semialdehyde <=> 5-Aminolevulinate  (cytosol)
   Genes: tee:Tel_08575 or lwl:FHG68_19515 or apre:CNX65_15855

33. 5-Aminolevulinate hydro-lyase(adding 5-aminolevulinate and (rxn28081_c), EC 4.2.1.24
   2 5-Aminolevulinate => Porphobilinogen + 2 H2O + H+  (cytosol)
   Genes: lwl:FHG68_19510

34. (4-[2-carboxyethyl]-3-[carboxymethyl]pyrrol-2-yl)methyltransferase (hydrolysing) (rxn30743_c), EC 2.5.1.61, 4.3.1.8
   H2O + 4 Porphobilinogen => 4 NH3 + Hydroxymethylbilane  (cytosol)
   Genes: lwl:FHG68_19505

35. Hydroxymethylbilane hydro-lyase(cyclizing) (rxn31104_c), EC 4.2.1.75
   Hydroxymethylbilane <=> UroporphyrinogenIII + H2O  (cytosol)
   Genes: ial:IALB_0540

36. Uroporphyrinogen Iii Decarboxylase (rxn27432_c), EC 4.1.1.37
   4 H+ + UroporphyrinogenIII => 4 CO2 + CoproporphyrinogenIII  (cytosol)
   Genes: lbl:LBL_4014

37. Coproporphyrinogen-Iii:S-Adenosyl-L-Methionine Oxidoreductase(Decarboxylating) (rxn32318_c), EC 1.3.98.3, 1.3.99.22
   CoproporphyrinogenIII + 2 S-Adenosyl-L-methionine <=> 2 CO2 + 2 L-Methionine + ProtoporphyrinogenIX + 2 5'-Deoxyadenosine  (cytosol)
   Genes: lmay:DPV73_19175 or ipo:Ilyop_0259

38. Protoporphyrinogen Oxidase (Ppox) (rxn31241_c), EC 1.3.3.4
   3 O2 + 2 ProtoporphyrinogenIX <=> 6 H2O + 2 Protoporphyrin  (cytosol)
   Genes: lmay:DPV73_19165

39. FCLT (rxn30378_c), EC 4.99.1.1
   Protoporphyrin + Fe2+ <=> Heme + 2 H+  (cytosol)
   Genes: lmay:DPV73_19160

40. Heme O Biosynthesis (rxn38143_c), EC 2.5.1.-
   Heme + H2O + Farnesyldiphosphate <=> hemeO + PPi + H+  (cytosol)
   Genes: lwl:FHG68_18350

41. Magnesium-protoporphyrin IX chelatase (rxn38539_c), EC 6.6.1.1
   Mg + H2O + ATP + Protoporphyrin <=> Mg-protoporphyrin IX + ADP + Phosphate + 3 H+  (cytosol)
   Genes: mka:MK0192

42. RXN-10642 (rxn35415_c), EC 4.1.1.37
   UroporphyrinogenI + 4 H+ => CoproporphyrinogenI + 4 CO2  (cytosol)
   Genes: lbl:LBL_4014

43. Ferroxidase, Iron Ii:Oxygen Oxidoreductase (rxn31826_c), EC 1.16.3.1
   O2 + 4 H+ + 4 Fe2+ <=> 4 fe3 + 2 H2O  (cytosol)
   Genes: lmay:DPV73_11330

44. RXN-5285 (rxn28309_c), EC 1.3.1.33
   Divinylprotochlorophyllide + NADPH + H+ <=> Divinyl chlorophyllide a + NADP  (cytosol)
   Genes: pmn:PMN2A_0729

45. Atp-Dependent Ferredoxin:Protochlorophyllide-A 7,8-Oxidoreductase (rxn04160_c), EC 1.18.-.-, 1.3.7.7
   Protochlorophyllide + H2O + ATP + H+ <=> Chlorophyllide + ADP + Phosphate  (cytosol)
   Genes: thn:NK55_08865

46. Chlorophyllide-a:NADP+ 7,8-oxidoreductase (rxn02716_c), EC 1.3.1.33
   Chlorophyllide + NADP <=> Protochlorophyllide + NADPH + H+  (cytosol)
   Genes: pmn:PMN2A_0729